Purine catabolism in Lactobacillus casei ATCC 334
Subsystem of AGORA 1.03 Lactobacillus casei ATCC 334, a genome-scale metabolic model of Lactobacillus casei ATCC 334. It holds 11 reactions and 7 genes.

1. 5aizc decarboxylase
   5-amino-1-(5-phospho-D-ribosyl)imidazole-4-carboxylate + proton => 5-amino-1-(5-phospho-D-ribosyl)imidazole + carbon dioxide  (cytosol)
   Genes: 321967.8.peg.1076 or (321967.8.peg.1725 and 321967.8.peg.1726)

2. Adenosine Deaminase, EC 3.5.4.4
   Adenosine + Water + proton => Inosine + Ammonium  (cytosol)
   Genes: 321967.8.peg.2152

3. Purine-Nucleoside Phosphorylase (Inosine), EC 2.4.2.1, 2.4.2.15
   Inosine + hydrogenphosphate <=> Hypoxanthine + alpha-D-Ribose 1-phosphate  (cytosol)
   Genes: 321967.8.peg.290

4. Purine-Nucleoside Phosphorylase (Deoxyinosine), EC 2.4.2.1, 2.4.2.4
   Deoxyinosine + hydrogenphosphate <=> 2-Deoxy-D-ribose 1-phosphate + Hypoxanthine  (cytosol)
   Genes: 321967.8.peg.290

5. Purine-Nucleoside Phosphorylase (Deoxyadenosine), EC 2.4.2.1
   2-deoxyadenosine + hydrogenphosphate <=> 2-Deoxy-D-ribose 1-phosphate + Adenine  (cytosol)
   Genes: 321967.8.peg.290

6. Purine-Nucleoside Phosphorylase (Deoxyguanosine), EC 2.4.2.1, 2.4.2.4
   Deoxyguanosine + hydrogenphosphate <=> 2-Deoxy-D-ribose 1-phosphate + Guanine  (cytosol)
   Genes: 321967.8.peg.290

7. Purine-Nucleoside Phosphorylase (Guanosine), EC 2.4.2.1, 2.4.2.15
   Guanosine + hydrogenphosphate <=> Guanine + alpha-D-Ribose 1-phosphate  (cytosol)
   Genes: 321967.8.peg.290

8. R06605 (unclear reaction, KEGG)
   5-Hydroxy-2-oxo-4-ureido-2,5-dihydro-1H-imidazole-5-carboxylate + proton => (R)-Allantoin + carbon dioxide  (cytosol)

9. 2-oxo-4-hydroxy-4-carboxy-5-ureidoimidazoline decarboxylase
   5-Hydroxy-2-oxo-4-ureido-2,5-dihydro-1H-imidazole-5-carboxylate + proton => Allantoin + carbon dioxide  (cytosol)

10. RE3352C
   5-Hydroxyisourate + Water <=> Allantoin + carbon dioxide  (cytosol)

11. xanthine phosphoribosyltransferase, EC 2.4.2.22, 2.4.2.8
   5-Phospho-alpha-D-ribose 1-diphosphate + Xanthine => Diphosphate + Xanthosine 5-phosphate  (cytosol)
   Genes: 321967.8.peg.1074 or 321967.8.peg.2465

Genes: 321967.8.peg.1076, 321967.8.peg.1725, 321967.8.peg.1726, 321967.8.peg.2152, 321967.8.peg.290, 321967.8.peg.1074, 321967.8.peg.2465